2702.466 (emmamglass/bacterialvaginosis_interactions): Drug metabolism - cytochrome P450
Organism: Gardnerella vaginalis
4 reactions and 2 genes.
The model file names no subsystems; reactions are grouped by the subsystem or pathway that their identifiers have in BiGG, VMH, KEGG or MetaCyc, so a group may be only a fragment of its pathway.
Gene identifiers with a prefix, such as gvg:HMPREF0421_20841, appear to be sequence matches in KEGG and can belong to other species.

- 2-Phenyl-1,3-propanediol monocarbamate + NAD <-> 3-Carbamoyl-2-phenylpropionaldehyde + NADH + H+ in the cytosol. 2-phenyl-1,3-propanediol monocarbamate:NAD+ oxidoreductase (EC 1.1.1.1), encoded by gvg:HMPREF0421_20841.
- 4-Hydroxy-5-phenyltetrahydro-1,3-oxazin-2-one + NAD -> 5-Phenyl-1,3-oxazinane-2,4-dione + NADH + H+ in the cytosol. 4-hydroxy-5-phenyltetrahydro-1,3-oxazin-2-one:NAD+ oxidoreductase (EC 1.1.1.1), encoded by gvg:HMPREF0421_20841.
- Aldophosphamide + NADH + H+ <-> Alcophosphamide + NAD in the cytosol. alcophosphamide:NAD+ oxidoreductase (EC 1.1.1.1), encoded by gvg:HMPREF0421_20841.
- GSH + Aldophosphamide <-> 4-Glutathionyl cyclophosphamide + H2O in the cytosol. 4-Glutathionyl Cyclophosphamide Hydrolase (EC 2.5.1.18), encoded by abs:AZOBR_p1130155.

Genes: gvg:HMPREF0421_20841, abs:AZOBR_p1130155